# Sulfur metabolism - Acinetobacter baumannii AB5075-UW
KEGG pathway aban00920
Organism: Acinetobacter baumannii AB5075-UW (Prokaryotes > Bacteria > other Gammaproteobacteria > Acinetobacter)
Genes are placed on KEGG's reference pathway by orthology. The organism may not use every step.
Class: Metabolism > Energy metabolism

[Cysteine biosynthesis, serine => cysteine (module M00021, complete in this genome)]
Step 1: L-Serine => O-Acetyl-L-serine. L-Serine + Acetyl-CoA <=> O-Acetyl-L-serine + CoA (R00586, EC 2.3.1.30). Catalysed by serine O-acetyltransferase: cysE (ABUW_2362), srpH (ABUW_2415).
Step 2: O-Acetyl-L-serine + Hydrogen sulfide => L-Cysteine. O-Acetyl-L-serine + Hydrogen sulfide <=> L-Cysteine + Acetate (R00897, EC 2.5.1.47). Catalysed by cysteine synthase: cysK (ABUW_3709).

[Assimilatory sulfate reduction, sulfate => H2S (module M00176, partly present)]
Step 1: Sulfate <=> Adenylyl sulfate. ATP + Sulfate <=> Diphosphate + Adenylyl sulfate (R00529, EC 2.7.7.4). Catalysed by sulfate adenylyltransferase subunit 1: cysN (ABUW_2895); sulfate adenylyltransferase subunit 2: cysD (ABUW_2896).
Step 2: Adenylyl sulfate => 3'-Phosphoadenylyl sulfate. Reaction R00509. No gene is listed for this step.
Step 3: 3'-Phosphoadenylyl sulfate => Sulfite. Thioredoxin + 3'-Phosphoadenylyl sulfate <=> Thioredoxin disulfide + Sulfite + Adenosine 3',5'-bisphosphate (R02021, EC 1.8.4.8). Catalysed by phosphoadenosine phosphosulfate reductase: cysH (ABUW_0722).
Step 4: Sulfite <=> Hydrogen sulfide. Hydrogen sulfide + 3 NADP+ + 3 H2O <=> Sulfite + 3 NADPH + 3 H+ (R00858, EC 1.8.1.2). Catalysed by sulfite reductase (NADPH) flavoprotein alpha-component: ABUW_0698; sulfite reductase (NADPH) hemoprotein beta-component: cysI (ABUW_0643).

[Dimethylsulfoniopropionate (DMSP) degradation, demethylation pathway, DMSP => methanethiol (module M00990, partly present)]
Step 1: S,S-Dimethyl-beta-propiothetin => 3-(Methylthio)propanoate. Reaction R10333. No gene is listed for this step.
Step 2: 3-(Methylthio)propanoate => 3-(Methylthio)propanoyl-CoA. ATP + 3-(Methylthio)propanoate + CoA <=> AMP + Diphosphate + 3-(Methylthio)propanoyl-CoA (R10820, EC 6.2.1.44). Catalysed by 3-(methylthio)propionyl---CoA ligase: ABUW_3291.
Step 3: 3-(Methylthio)propanoyl-CoA => 3-(Methylthio)acryloyl-CoA. 3-(Methylthio)propanoyl-CoA + Acceptor <=> 3-(Methylthio)acryloyl-CoA + Reduced acceptor (R11130, EC 1.3.99.41). Catalysed by 3-(methylsulfanyl)propanoyl-CoA dehydrogenase: ABUW_0374, acdA (ABUW_0605), acdB1 (ABUW_0606).
Step 4: 3-(Methylthio)acryloyl-CoA => Methanethiol + Acetaldehyde. Reaction R10936. No gene is listed for this step.

[Further reactions]
* 3'-Phosphoadenylyl sulfate => Adenylyl sulfate. 3'-Phosphoadenylyl sulfate + H2O <=> Adenylyl sulfate + Orthophosphate (R00508, EC 3.1.3.7). Catalysed by 3'(2'), 5'-bisphosphate nucleotidase: cysQ (ABUW_2218).
* O-Succinyl-L-homoserine + Hydrogen sulfide => Succinate + L-Homocysteine. O-Succinyl-L-homoserine + Hydrogen sulfide <=> L-Homocysteine + Succinate (R01288, EC 2.5.1.-). Catalysed by O-succinylhomoserine sulfhydrylase: metZ (ABUW_2150).
* Hydrogen sulfide => Polysulfide. n Hydrogen sulfide + n Quinone <=> Polysulfide + n Hydroquinone (R10152, EC 1.8.5.4). Catalysed by sulfide:quinone oxidoreductase: ABUW_2122.
* Thiosulfate => Sulfite. Thiosulfate + Cyanide ion <=> Sulfite + Thiocyanate (R01931, EC 2.8.1.1). Catalysed by thiosulfate/3-mercaptopyruvate sulfurtransferase: ABUW_0102.
* L-Homoserine => O-Succinyl-L-homoserine. Succinyl-CoA + L-Homoserine <=> CoA + O-Succinyl-L-homoserine (R01777, EC 2.3.1.46). Catalysed by homoserine O-acetyltransferase/O-succinyltransferase: metX (ABUW_3406).
* Taurine => Sulfite. Taurine + 2-Oxoglutarate + Oxygen <=> Sulfite + Aminoacetaldehyde + Succinate + CO2 (R05320, EC 1.14.11.17). Catalysed by taurine dioxygenase: tauD (ABUW_2379).
* Alkanesulfonate => Sulfite. Alkanesulfonate + Reduced FMN + Oxygen <=> Aldehyde + FMN + Sulfite + H2O (R07210, EC 1.14.14.5). Catalysed by FMN reductase: msuE (ABUW_0179); alkanesulfonate monooxygenase: ssuD (ABUW_3855).
* Dimethyl sulfone => Methanesulfonic acid. Dimethyl sulfone + 2 Reduced FMN + 2 Oxygen <=> Methanesulfonic acid + Formaldehyde + 2 FMN + 2 H2O (R10203, EC 1.14.14.35). Catalysed by dimethylsulfone monooxygenase: ABUW_0178.
* Methanesulfonic acid => Sulfite. Methanesulfonic acid + Reduced FMN + Oxygen <=> FMN + Sulfite + H2O + Formaldehyde (R10206, EC 1.14.14.34, 1.14.14.5). Catalysed by FMN reductase: msuE; alkanesulfonate monooxygenase: ssuD.

[Other genes on the map]
* cysP (ABUW_1021): (GenBank) thiosulfate-binding protein [K02048]
* sbp (ABUW_0280): (GenBank) thiosulfate-binding protein [K23163]
* cysT (ABUW_1019): (GenBank) sulfate ABC transporter, permease protein CysT [K02046]
* cysW (ABUW_1018): (GenBank) sulfate ABC transporter, permease protein CysW [K02047]
* cysA (ABUW_1017): (GenBank) sulfate ABC transporter, ATP-binding protein CysA [K02045; EC 7.3.2.3]
* tauA (ABUW_2382): (GenBank) taurine ABC transporter, periplasmic binding protein [K15551]
* tauC (ABUW_2380): (GenBank) taurine transport system permease protein [K15552]
* tauB (ABUW_2381): (GenBank) taurine import ATP-binding protein [K10831; EC 7.6.2.7]
* ABUW_1570: aliphatic sulfonates family ABC transporter, periplasmic ligand-binding protein [K15553]
* ABUW_2111: ABC-type transporter, periplasmic component: TauT family [K15553]
* ssuA1 (ABUW_3853): (GenBank) aliphatic sulfonates-binding protein [K15553]
* ssuA2 (ABUW_3854): (GenBank) aliphatic sulfonates-binding protein [K15553]
* ABUW_1569: aliphatic sulfonates transport permease protein [K15554]
* ABUW_2110: ABC-type nitrate/sulfonate/bicarbonate transport system permease component [K15554]
* ssuC (ABUW_3856): (GenBank) aliphatic sulfonates transport permease protein SsuC [K15554]
* ABUW_2109: aliphatic sulfonates import ATP-binding protein SsuB [K15555; EC 7.6.2.14]
* ssuB (ABUW_3857): (GenBank) aliphatic sulfonates import ATP-binding protein SsuB [K15555; EC 7.6.2.14]

[Modules complete in this genome]
* Cysteine biosynthesis, serine => cysteine (M00021)
